athaliana_plastidial_thylakoid_052324 (samseaver/omic_amn_mm): genome-scale metabolic model of Arabidopsis thaliana
File athaliana_plastidial_thylakoid_052324.xml in the GitHub repository samseaver/omic_amn_mm.

The model has 410 reactions, 447 metabolites and 423 genes. Metabolites by compartment: d0 404, cytosol 33, extracellular space 9, y0 1.
The model file names no subsystems; reactions are grouped by the subsystem or pathway that their identifiers have in BiGG, VMH, KEGG or MetaCyc, so a group may be only a fragment of its pathway.

Subsystems (reactions, genes):
- Transport: 32, 2
- Fatty acid biosynthesis: 22, 15
- Purine metabolism: 21, 28
- Phenylalanine, tyrosine and tryptophan biosynthesis: 18, 39
- Glycolysis / Gluconeogenesis: 17, 27
- Glycine, serine and threonine metabolism: 14, 22
- Pyrimidine metabolism: 13, 8
- Arginine and proline metabolism: 12, 12
- Reactions with no subsystem: 12, 27
- superpathway of fatty acid biosynthesis II (plant): 12, 7
- Glucosinolate biosynthesis: 12, 5
- Riboflavin metabolism: 11, 11
- Ubiquinone and other terpenoid-quinone biosynthesis: 11, 14
- Terpenoid backbone biosynthesis: 11, 13
- Histidine metabolism: 10, 11
- Exchange and demand reactions: 9, 0
- Pentose phosphate pathway: 9, 16
- Alanine, aspartate and glutamate metabolism: 8, 14
- Valine, leucine and isoleucine biosynthesis: 8, 15
- Vitamin B6 metabolism: 6, 3
- Thiamine metabolism: 6, 3
- fatty acid elongation -- saturated: 6, 3
- Nicotinate and nicotinamide metabolism: 5, 5
- Citrate cycle (TCA cycle): 5, 10
- Lysine biosynthesis: 5, 8
- Cysteine and methionine metabolism: 5, 3
- taxol biosynthesis: 5, 0
- aliphatic glucosinolate biosynthesis, side chain elongation cycle: 5, 1
- Carbon fixation in photosynthetic organisms: 4, 11
- Pyruvate metabolism: 4, 4
- One carbon pool by folate: 4, 7
- Diterpenoid biosynthesis: 4, 0
- Glyoxylate and dicarboxylate metabolism: 3, 9
- Folate biosynthesis: 3, 3
- long-chain fatty acid activation: 3, 1
- oleate biosynthesis I (plants): 3, 6
- phytyl diphosphate biosynthesis: 3, 1
- Starch and sucrose metabolism: 3, 10
- indole-3-acetate biosynthesis II: 3, 1
- oxygenic photosynthesis: 3, 30
- cis-vaccenate biosynthesis: 3, 5
- superpathway of branched chain amino acid biosynthesis: 3, 2
- Valine, leucine and isoleucine degradation: 3, 2
- phylloquinol biosynthesis: 3, 2
- chlorophyll a biosynthesis II: 3, 1
- Glutathione metabolism: 2, 2
- pyruvate fermentation to acetate and lactate I: 2, 15
- Phenylalanine metabolism: 2, 7
- thiazole biosynthesis III (eukaryotes): 2, 1
- Pentose and glucuronate interconversions: 2, 6
- C4 photosynthetic carbon assimilation cycle, NADP-ME type: 2, 0
- (aminomethyl)phosphonate degradation: 1, 1
- Nitrogen metabolism: 1, 2
- Glycerophospholipid metabolism: 1, 2
- L-valine degradation I: 1, 1
- L-leucine degradation I: 1, 1
- L-lysine biosynthesis I: 1, 2
- Cyanoamino acid metabolism: 1, 0
- Sulfur metabolism: 1, 2
- ophiobolin F biosynthesis: 1, 3
- Monoterpenoid biosynthesis: 1, 1
- octane oxidation: 1, 1
- fatty acid salvage: 1, 1
- heterolactic fermentation: 1, 1
- Fructose and mannose metabolism: 1, 1
- monoterpene biosynthesis: 1, 1
- L-isoleucine degradation I: 1, 1
- L-methionine biosynthesis II (plants): 1, 1
- nitrate reduction II (assimilatory): 1, 1
- superpathway of ammonia assimilation (plants): 1, 2
- L-methionine biosynthesis I: 1, 1
- NADH repair: 1, 1
- NADPH repair (prokaryotes): 1, 1
- plastoquinol-9 biosynthesis I: 1, 1
- gamma-linolenate biosynthesis II (animals): 1, 1
- molybdenum cofactor biosynthesis: 1, 1
- methylerythritol phosphate pathway II: 1, 1
- assimilatory sulfate reduction II: 1, 1
- thioredoxin pathway: 1, 1
- Sesquiterpenoid and triterpenoid biosynthesis: 1, 1
- ribose phosphorylation: 1, 1
- sucrose degradation II (sucrose synthase): 1, 1
- dhurrin degradation: 1, 0
- ATP biosynthesis: 1, 6

Biomass reaction Plant Plastide: 0.13 L-Glutamate [d0] + 0.15 Glycine [d0] + 0.161 L-Alanine [d0] + 0.096 L-Lysine [d0] + 0.098 L-Aspartate [d0] + 0.11 L-Arginine [d0] + 0.071 L-Glutamine [d0] + 0.1 L-Serine [d0] + 0.049 L-Methionine [d0] + 0.024 L-Tryptophan [d0] + 0.074 L-Phenylalanine [d0] + 0.049 L-Tyrosine [d0] + 0.029 L-Cysteine [d0] + 0.172 L-Leucine [d0] + 0.038 L-Histidine [d0] + 0.096 L-Proline [d0] + 0.127 L-Valine [d0] + 0.096 L-Threonine [d0] + 0.083 L-Isoleucine [d0] + 0.056 L-Asparagine [d0] + 0.109 IMP [d0] + 0.109 UMP [cytosol] + 1.59 ALPHA-D-GLUCOSE [d0] + 0.13 Glycerol-3-phosphate [d0] + 0.55 4-Coumarate [cytosol] + 0.329 Palmitate [d0] + 0.015 Oleate [d0] + 0.011 ocdca [d0] + 0.0757 Oxaloacetate [d0] + 0.037 L-Malate [d0] + 0.013 Citrate [cytosol] + 0.086 cis-Aconitate [d0] + 0.039 L-Lactate [cytosol] + 0.2271 6-O-phosphonato-beta-D-fructofuranose [d0] + 0.039 UDP-xylose [d0] => 0.039 UDP [d0]